One subsystem of KBase model GCF_000008625.1, a genome-scale metabolic model of Aquifex aeolicus VF5: 14 reactions and 21 genes.
The model file names no subsystems; reactions are grouped by the subsystem or pathway that their identifiers have in BiGG, VMH, KEGG or MetaCyc, so a group may be only a fragment of its pathway.

1. hydrogenase (ubiquinone-8: 2 protons), EC 1.18.99.1
   2 H+ [cytosol] + H2 [cytosol] + Ubiquinone-8 [cytosol] → 2 H+ [extracellular space] + Ubiquinol-8 [cytosol]
   Genes: (aq_660 and aq_802 and aq_662) or (aq_1357 and aq_665)

2. succinate dehyrdogenase
   FADH2 + Ubiquinone-8 → FAD + H+ + Ubiquinol-8  (cytosol)
   Genes: aq_655 and aq_553 and aq_594

3. formate dehydrogenase (quinone-8: 2 protons), EC 1.2.2.1
   Formate [cytosol] + 3 H+ [cytosol] + Ubiquinone-8 [cytosol] → CO2 [cytosol] + 2 H+ [extracellular space] + Ubiquinol-8 [cytosol]
   Genes: aq_1049 and aq_1039

4. Nitrate reductase (Ubiquinol-8), EC 1.7.99.4
   2 H+ [cytosol] + Nitrate [cytosol] + Ubiquinol-8 [cytosol] → H2O [cytosol] + 2 H+ [extracellular space] + Nitrite [cytosol] + Ubiquinone-8 [cytosol]
   Genes: aq_217

5. Nitrate reductase (Menaquinol-8)
   2 H+ [cytosol] + Nitrate [cytosol] + Menaquinol 8 [cytosol] ⇌ H2O [cytosol] + 2 H+ [extracellular space] + Nitrite [cytosol] + Menaquinone 8 [cytosol]
   Genes: aq_206 or aq_217

6. Trimethylamine N-oxide reductase (menaquinol 8)
   H+ + (CH3)3NO + Menaquinol 8 ⇌ H2O + (CH3)3N + Menaquinone 8  (cytosol)
   Genes: aq_1234 and aq_1231 and aq_1232

7. Trimethylamine N-oxide reductase (demethylmenaquinol 8)
   H+ + (CH3)3NO + 2-Demethylmenaquinol 8 ⇌ H2O + (CH3)3N + 2-Demethylmenaquinone 8  (cytosol)
   Genes: aq_1234 and aq_1231 and aq_1232

8. quinone reductase, EC 1.6.5.2, 1.6.5.3
   NADH + H+ + 2-Demethylmenaquinone 8 → NAD + 2-Demethylmenaquinol 8  (cytosol)
   Genes: aq_389 or aq_866

9. Dimethyl sulfoxide reductase (Demethylmenaquinol 8)
   DMSO + 2-Demethylmenaquinol 8 ⇌ H2O + Methyl sulfide + 2-Demethylmenaquinone 8  (cytosol)
   Genes: aq_1234 and aq_1231 and aq_1232

10. Dimethyl sulfoxide reductase (Menaquinol 8)
   DMSO + Menaquinol 8 ⇌ H2O + Methyl sulfide + Menaquinone 8  (cytosol)
   Genes: aq_1234 and aq_1231 and aq_1232

11. NADH dehydrogenase (menaquinone-8 & 0 protons), EC 1.6.5.3
   NADH + H+ + Menaquinone 8 → NAD + Menaquinol 8  (cytosol)
   Genes: aq_389 or aq_866

12. cytochrome oxidase bd (menaquinol-8: 2 protons)
   0.5 O2 [cytosol] + 2 H+ [cytosol] + Menaquinol 8 [cytosol] → H2O [cytosol] + 2 H+ [extracellular space] + Menaquinone 8 [cytosol]
   Genes: aq_044 or aq_1357 or (aq_045 and aq_234) or aq_1358

13. Hydrogenase (menaquinone8: 2 protons), EC 1.18.99.1
   2 H+ [cytosol] + H2 [cytosol] + Menaquinone 8 [cytosol] → 2 H+ [extracellular space] + Menaquinol 8 [cytosol]
   Genes: aq_660 and aq_802 and aq_662

14. Hydrogenase (Demethylmenaquinone-8: 2 protons), EC 1.18.99.1
   2 H+ [cytosol] + H2 [cytosol] + 2-Demethylmenaquinone 8 [cytosol] → 2 H+ [extracellular space] + 2-Demethylmenaquinol 8 [cytosol]
   Genes: aq_660 and aq_802 and aq_662

Genes: aq_660, aq_802, aq_662, aq_1357, aq_665, aq_655, aq_553, aq_594, aq_1234, aq_1231, aq_1232, aq_389, aq_866, aq_1049, aq_1039, aq_206, aq_217, aq_044, aq_045, aq_234, aq_1358

Subsystem: Oxidative Phosphorylation